# Biosynthesis of secondary metabolites - Burkholderia sp. PAMC 28687 (part 1 of 3)
KEGG pathway bui01110
Organism: Burkholderia sp. PAMC 28687 (Prokaryotes > Bacteria > Betaproteobacteria > Burkholderia)
Projected from a reference pathway through KEGG orthologs, so not all of it need apply to this organism.
Class: Pathway map

## Valine/isoleucine biosynthesis, pyruvate => valine / 2-oxobutanoate => isoleucine (module M00019, complete in this genome)
Step 1: Pyruvate <=> (S)-2-Acetolactate. (S)-2-Acetolactate + CO2 <=> 2 Pyruvate (R00226, EC 2.2.1.6). Catalysed by acetolactate synthase I/II/III large subunit: AX768_10120, AX768_18580; acetolactate synthase I/III small subunit: AX768_10115.
Step 2: (S)-2-Acetolactate <=> 3-Hydroxy-3-methyl-2-oxobutanoic acid (R05071, EC 1.1.1.86). Catalysed by ketol-acid reductoisomerase: AX768_10110.
Step 3: 3-Hydroxy-3-methyl-2-oxobutanoic acid <=> (R)-2,3-Dihydroxy-3-methylbutanoate. (R)-2,3-Dihydroxy-3-methylbutanoate + NADP+ <=> 3-Hydroxy-3-methyl-2-oxobutanoic acid + NADPH + H+ (R04440, EC 1.1.1.86). Catalysed by ketol-acid reductoisomerase: AX768_10110.
  Alternative to steps 2-3: (S)-2-Acetolactate => (R)-2,3-Dihydroxy-3-methylbutanoate. (R)-2,3-Dihydroxy-3-methylbutanoate + NADP+ <=> (S)-2-Acetolactate + NADPH + H+ (R04439, EC 1.1.1.86). Catalysed by ketol-acid reductoisomerase: AX768_10110.
Step 4: (R)-2,3-Dihydroxy-3-methylbutanoate <=> 3-Methyl-2-oxobutanoic acid. (R)-2,3-Dihydroxy-3-methylbutanoate <=> 3-Methyl-2-oxobutanoic acid + H2O (R04441, EC 4.2.1.9). Catalysed by dihydroxy-acid dehydratase: AX768_03260, AX768_19160.
Step 5: 3-Methyl-2-oxobutanoic acid <=> L-Valine. L-Valine + 2-Oxoglutarate <=> 3-Methyl-2-oxobutanoic acid + L-Glutamate (R01214, EC 2.6.1.42). Catalysed by branched-chain amino acid aminotransferase: AX768_02410.
Step 6: New starting compound: 2-Oxobutanoate <=> (S)-2-Aceto-2-hydroxybutanoate. Pyruvate + 2-Oxobutanoate <=> (S)-2-Aceto-2-hydroxybutanoate + CO2 (R08648, EC 2.2.1.6). Catalysed by acetolactate synthase I/II/III large subunit: AX768_10120, AX768_18580; acetolactate synthase I/III small subunit: AX768_10115.
Step 7: (S)-2-Aceto-2-hydroxybutanoate <=> (R)-3-Hydroxy-3-methyl-2-oxopentanoate (R05069, EC 1.1.1.86). Catalysed by ketol-acid reductoisomerase: AX768_10110.
Step 8: (R)-3-Hydroxy-3-methyl-2-oxopentanoate <=> (R)-2,3-Dihydroxy-3-methylpentanoate. (R)-2,3-Dihydroxy-3-methylpentanoate + NADP+ <=> (R)-3-Hydroxy-3-methyl-2-oxopentanoate + NADPH + H+ (R05068, EC 1.1.1.86). Catalysed by ketol-acid reductoisomerase: AX768_10110.
Step 9: (R)-2,3-Dihydroxy-3-methylpentanoate <=> (S)-3-Methyl-2-oxopentanoic acid. (R)-2,3-Dihydroxy-3-methylpentanoate <=> (S)-3-Methyl-2-oxopentanoic acid + H2O (R05070, EC 4.2.1.9). Catalysed by dihydroxy-acid dehydratase: AX768_03260, AX768_19160.
Step 10: (S)-3-Methyl-2-oxopentanoic acid <=> L-Isoleucine. L-Isoleucine + 2-Oxoglutarate <=> (S)-3-Methyl-2-oxopentanoic acid + L-Glutamate (R02199, EC 2.6.1.42). Catalysed by branched-chain amino acid aminotransferase: AX768_02410.

## Histidine biosynthesis, PRPP => histidine (module M00026, complete in this genome)
Step 1: 5-Phospho-alpha-D-ribose 1-diphosphate <=> 1-(5-Phospho-D-ribosyl)-ATP. 1-(5-Phospho-D-ribosyl)-ATP + Diphosphate <=> ATP + 5-Phospho-alpha-D-ribose 1-diphosphate (R01071, EC 2.4.2.17). Catalysed by ATP phosphoribosyltransferase: hisG (AX768_13870); ATP phosphoribosyltransferase regulatory subunit: hisZ (AX768_08065).
Step 2: 1-(5-Phospho-D-ribosyl)-ATP <=> Phosphoribosyl-AMP. 1-(5-Phospho-D-ribosyl)-ATP + H2O <=> Phosphoribosyl-AMP + Diphosphate (R04035, EC 3.6.1.31). Catalysed by phosphoribosyl-ATP pyrophosphohydrolase: AX768_13825.
Step 3: Phosphoribosyl-AMP <=> 5-(5-Phospho-D-ribosylaminoformimino)-1-(5-phosphoribosyl)-imidazole-4-carboxamide. Phosphoribosyl-AMP + H2O <=> 5-(5-Phospho-D-ribosylaminoformimino)-1-(5-phosphoribosyl)-imidazole-4-carboxamide (R04037, EC 3.5.4.19). Catalysed by phosphoribosyl-AMP cyclohydrolase: AX768_13830.
Step 4: 5-(5-Phospho-D-ribosylaminoformimino)-1-(5-phosphoribosyl)-imidazole-4-carboxamide <=> N-(5'-Phospho-D-1'-ribulosylformimino)-5-amino-1-(5''-phospho-D-ribosyl)-4-imidazolecarboxamide (R04640, EC 5.3.1.16). Catalysed by phosphoribosylformimino-5-aminoimidazole carboxamide ribotide isomerase: AX768_13840.
Step 5: N-(5'-Phospho-D-1'-ribulosylformimino)-5-amino-1-(5''-phospho-D-ribosyl)-4-imidazolecarboxamide <=> D-erythro-1-(Imidazol-4-yl)glycerol 3-phosphate. N-(5'-Phospho-D-1'-ribulosylformimino)-5-amino-1-(5''-phospho-D-ribosyl)-4-imidazolecarboxamide + L-Glutamine <=> D-erythro-1-(Imidazol-4-yl)glycerol 3-phosphate + 1-(5'-Phosphoribosyl)-5-amino-4-imidazolecarboxamide + L-Glutamate (R04558, EC 4.3.2.10). Catalysed by imidazole glycerol-phosphate synthase subunit HisF: AX768_13835; imidazole glycerol-phosphate synthase subunit HisH: hisH (AX768_13845).
Step 6: D-erythro-1-(Imidazol-4-yl)glycerol 3-phosphate <=> 3-(Imidazol-4-yl)-2-oxopropyl phosphate. D-erythro-1-(Imidazol-4-yl)glycerol 3-phosphate <=> 3-(Imidazol-4-yl)-2-oxopropyl phosphate + H2O (R03457, EC 4.2.1.19). Catalysed by imidazoleglycerol-phosphate dehydratase: AX768_13855.
Step 7: 3-(Imidazol-4-yl)-2-oxopropyl phosphate <=> L-Histidinol phosphate. L-Histidinol phosphate + 2-Oxoglutarate <=> 3-(Imidazol-4-yl)-2-oxopropyl phosphate + L-Glutamate (R03243, EC 2.6.1.9). Catalysed by histidinol-phosphate aminotransferase: AX768_00705, AX768_07440, AX768_11245, AX768_13860.
Step 8: L-Histidinol phosphate <=> L-Histidinol. L-Histidinol phosphate + H2O <=> L-Histidinol + Orthophosphate (R03013, EC 3.1.3.15). Catalysed by histidinol-phosphatase: AX768_01575.
Step 9: L-Histidinol <=> L-Histidinal. L-Histidinol + NAD+ <=> L-Histidinal + NADH + H+ (R03012, EC 1.1.1.23). Catalysed by histidinol dehydrogenase: AX768_13865.
Step 10: L-Histidinal <=> L-Histidine. L-Histidinal + H2O + NAD+ <=> L-Histidine + NADH + H+ (R01163, EC 1.1.1.23). Catalysed by histidinol dehydrogenase: AX768_13865.

## Shikimate pathway, phosphoenolpyruvate + erythrose-4P => chorismate (module M00022, complete in this genome)
Step 1: Phosphoenolpyruvate + D-Erythrose 4-phosphate <=> 2-Dehydro-3-deoxy-D-arabino-heptonate 7-phosphate. Phosphoenolpyruvate + D-Erythrose 4-phosphate + H2O <=> 2-Dehydro-3-deoxy-D-arabino-heptonate 7-phosphate + Orthophosphate (R01826, EC 2.5.1.54). Catalysed by 3-deoxy-7-phosphoheptulonate synthase: AX768_01475, AX768_28205.
Step 2: 2-Dehydro-3-deoxy-D-arabino-heptonate 7-phosphate <=> 3-Dehydroquinate. 2-Dehydro-3-deoxy-D-arabino-heptonate 7-phosphate <=> 3-Dehydroquinate + Orthophosphate (R03083, EC 4.2.3.4). Catalysed by 3-dehydroquinate synthase: AX768_14020.
Step 3: 3-Dehydroquinate <=> 3-Dehydroshikimate. 3-Dehydroquinate <=> 3-Dehydroshikimate + H2O (R03084, EC 4.2.1.10). Catalysed by 3-dehydroquinate dehydratase II: AX768_07385, AX768_12870, AX768_17725.
Step 4: 3-Dehydroshikimate <=> Shikimate. Shikimate + NADP+ <=> 3-Dehydroshikimate + NADPH + H+ (R02413, EC 1.1.1.25). Catalysed by shikimate dehydrogenase: aroE (AX768_12840).
Step 5: Shikimate <=> Shikimate 3-phosphate. ATP + Shikimate <=> ADP + Shikimate 3-phosphate (R02412, EC 2.7.1.71). Catalysed by shikimate kinase: AX768_14025.
Step 6: Shikimate 3-phosphate <=> 5-O-(1-Carboxyvinyl)-3-phosphoshikimate. Phosphoenolpyruvate + Shikimate 3-phosphate <=> Orthophosphate + 5-O-(1-Carboxyvinyl)-3-phosphoshikimate (R03460, EC 2.5.1.19). Catalysed by 3-phosphoshikimate 1-carboxyvinyltransferase: AX768_11235.
Step 7: 5-O-(1-Carboxyvinyl)-3-phosphoshikimate <=> Chorismate. 5-O-(1-Carboxyvinyl)-3-phosphoshikimate <=> Chorismate + Orthophosphate (R01714, EC 4.2.3.5). Catalysed by chorismate synthase: AX768_09420.

## Tryptophan biosynthesis, chorismate => tryptophan (module M00023, complete in this genome)
Step 1: Chorismate <=> Anthranilate. Chorismate + Ammonia <=> Anthranilate + Pyruvate + H2O (R00985, EC 4.1.3.27). Catalysed by anthranilate synthase component I: AX768_13340; anthranilate synthase component II: AX768_13475. Alternatively: Chorismate + L-Glutamine <=> Anthranilate + Pyruvate + L-Glutamate (R00986, EC 4.1.3.27). Catalysed by anthranilate synthase component I: AX768_13340; anthranilate synthase component II: AX768_13475.
Step 2: Anthranilate <=> N-(5-Phospho-D-ribosyl)anthranilate. N-(5-Phospho-D-ribosyl)anthranilate + Diphosphate <=> Anthranilate + 5-Phospho-alpha-D-ribose 1-diphosphate (R01073, EC 2.4.2.18). Catalysed by anthranilate phosphoribosyltransferase: trpD (AX768_13480).
Step 3: N-(5-Phospho-D-ribosyl)anthranilate <=> 1-(2-Carboxyphenylamino)-1-deoxy-D-ribulose 5-phosphate (R03509, EC 5.3.1.24). Catalysed by phosphoribosylanthranilate isomerase: AX768_22965.
Step 4: 1-(2-Carboxyphenylamino)-1-deoxy-D-ribulose 5-phosphate <=> Indoleglycerol phosphate. 1-(2-Carboxyphenylamino)-1-deoxy-D-ribulose 5-phosphate <=> Indoleglycerol phosphate + CO2 + H2O (R03508, EC 4.1.1.48). Catalysed by indole-3-glycerol phosphate synthase: trpC (AX768_13485).
Step 5: Indoleglycerol phosphate <=> L-Tryptophan. L-Serine + Indoleglycerol phosphate <=> L-Tryptophan + D-Glyceraldehyde 3-phosphate + H2O (R02722, EC 4.2.1.20). Catalysed by tryptophan synthase alpha chain: AX768_22980; tryptophan synthase beta chain: AX768_22970.

## Glyoxylate cycle (module M00012, complete in this genome)
Step 1: Acetyl-CoA + Oxaloacetate <=> Citrate. Citrate + CoA <=> Acetyl-CoA + H2O + Oxaloacetate (R00351, EC 2.3.3.1, 2.3.3.5). Catalysed by citrate synthase: AX768_19890, gltA (AX768_22915); 2-methylcitrate synthase: AX768_22865, AX768_24230.
Step 2: Citrate <=> cis-Aconitate. Citrate <=> cis-Aconitate + H2O (R01325, EC 4.2.1.3). Catalysed by aconitate hydratase A / 2-methylisocitrate dehydratase: acnA (AX768_22850), AX768_30450.
Step 3: cis-Aconitate <=> Isocitrate. Isocitrate <=> cis-Aconitate + H2O (R01900, EC 4.2.1.3). Catalysed by aconitate hydratase A / 2-methylisocitrate dehydratase: acnA, AX768_30450.
Step 4: Isocitrate <=> Glyoxylate. Isocitrate <=> Succinate + Glyoxylate (R00479, EC 4.1.3.1). Catalysed by isocitrate/methylisocitrate lyase: AX768_05570.
Step 5: Acetyl-CoA + Glyoxylate <=> (S)-Malate. (S)-Malate + CoA <=> Acetyl-CoA + H2O + Glyoxylate (R00472, EC 2.3.3.9). Catalysed by malate synthase: AX768_09650.
Step 6: (S)-Malate <=> Oxaloacetate. (S)-Malate + NAD+ <=> Oxaloacetate + NADH + H+ (R00342, EC 1.1.1.37). Catalysed by malate dehydrogenase: AX768_22875.

## Threonine biosynthesis, aspartate => homoserine => threonine (module M00018, complete in this genome)
Step 1: L-Aspartate <=> 4-Phospho-L-aspartate. ATP + L-Aspartate <=> ADP + 4-Phospho-L-aspartate (R00480, EC 2.7.2.4). Catalysed by aspartate kinase: AX768_05410.
Step 2: 4-Phospho-L-aspartate <=> L-Aspartate 4-semialdehyde. L-Aspartate 4-semialdehyde + Orthophosphate + NADP+ <=> 4-Phospho-L-aspartate + NADPH + H+ (R02291, EC 1.2.1.11). Catalysed by aspartate-semialdehyde dehydrogenase: AX768_22950.
Step 3: L-Aspartate 4-semialdehyde <=> L-Homoserine. L-Homoserine + NAD+ <=> L-Aspartate 4-semialdehyde + NADH + H+ (R01773, EC 1.1.1.3). Catalysed by homoserine dehydrogenase: AX768_06445. Alternatively: L-Homoserine + NADP+ <=> L-Aspartate 4-semialdehyde + NADPH + H+ (R01775, EC 1.1.1.3). Catalysed by homoserine dehydrogenase: AX768_06445.
Step 4: L-Homoserine <=> O-Phospho-L-homoserine. ATP + L-Homoserine <=> ADP + O-Phospho-L-homoserine (R01771, EC 2.7.1.39). Catalysed by homoserine kinase type II: AX768_23190.
Step 5: O-Phospho-L-homoserine <=> L-Threonine. O-Phospho-L-homoserine + H2O <=> L-Threonine + Orthophosphate (R01466, EC 4.2.3.1). Catalysed by threonine synthase: AX768_06450.

## Trehalose biosynthesis, D-glucose-1P => trehalose (module M00565, complete in this genome)
Step 1: D-Glucose 1-phosphate <=> ADP-glucose. ATP + D-Glucose 1-phosphate <=> Diphosphate + ADP-glucose (R00948, EC 2.7.7.27). Catalysed by glucose-1-phosphate adenylyltransferase: glgC (AX768_27235).
Step 2: ADP-glucose <=> Amylose. ADP-glucose + Amylose <=> ADP + Amylose (R02421, EC 2.4.1.21). Catalysed by starch synthase: AX768_23065, AX768_27230.
Step 3: Amylose <=> Starch (R02110, EC 2.4.1.18). Catalysed by 1,4-alpha-glucan branching enzyme: AX768_23050.
Step 4: Starch <=> Maltodextrin. Starch + n H2O <=> (n+1) Maltodextrin (R11261, EC 3.2.1.68). Catalysed by isoamylase: AX768_06105, AX768_23045.
Step 5: Maltodextrin <=> 1-alpha-D-[(1->4)-alpha-D-Glucosyl](n-1)-alpha-D-glucopyranoside (R01824, EC 5.4.99.15). Catalysed by (1->4)-alpha-D-glucan 1-alpha-D-glucosylmutase: AX768_23030.
Step 6: 1-alpha-D-[(1->4)-alpha-D-Glucosyl](n-1)-alpha-D-glucopyranoside <=> alpha,alpha-Trehalose. 1-alpha-D-[(1->4)-alpha-D-Glucosyl](n-1)-alpha-D-glucopyranoside + H2O <=> alpha,alpha-Trehalose + Maltodextrin (R11256, EC 3.2.1.141). Catalysed by maltooligosyltrehalose trehalohydrolase: AX768_23040.

## Pantothenate biosynthesis, valine/L-aspartate => pantothenate (module M00119, complete in this genome)
Step 1: L-Valine <=> 3-Methyl-2-oxobutanoic acid. Reaction R01214 (AX768_02410), as in step 5 of module M00019.
Step 2: 3-Methyl-2-oxobutanoic acid <=> 2-Dehydropantoate. 5,10-Methylenetetrahydrofolate + 3-Methyl-2-oxobutanoic acid + H2O <=> Tetrahydrofolate + 2-Dehydropantoate (R01226, EC 2.1.2.11). Catalysed by 3-methyl-2-oxobutanoate hydroxymethyltransferase: panB (AX768_01555).
Step 3: 2-Dehydropantoate <=> (R)-Pantoate. (R)-Pantoate + NADP+ <=> 2-Dehydropantoate + NADPH + H+ (R02472, EC 1.1.1.169). Catalysed by 2-dehydropantoate 2-reductase: AX768_15395, AX768_16615, AX768_22565, AX768_26540, AX768_28385.
Step 4: New starting compound: L-Aspartate <=> beta-Alanine. L-Aspartate <=> beta-Alanine + CO2 (R00489, EC 4.1.1.11). Catalysed by aspartate 1-decarboxylase: AX768_03365.
Step 5: (R)-Pantoate + beta-Alanine <=> Pantothenate. ATP + (R)-Pantoate + beta-Alanine <=> AMP + Diphosphate + Pantothenate (R02473, EC 6.3.2.1). Catalysed by pantoate--beta-alanine ligase: AX768_03370.

## Leucine biosynthesis, 2-oxoisovalerate => 2-oxoisocaproate (module M00432, complete in this genome)
Step 1: 3-Methyl-2-oxobutanoic acid + Acetyl-CoA <=> alpha-Isopropylmalate. alpha-Isopropylmalate + CoA <=> Acetyl-CoA + 3-Methyl-2-oxobutanoic acid + H2O (R01213, EC 2.3.3.13). Catalysed by 2-isopropylmalate synthase: AX768_00660, AX768_10095.
Step 2: alpha-Isopropylmalate <=> (2R,3S)-3-Isopropylmalate. alpha-Isopropylmalate <=> 2-Isopropylmaleate + H2O (R03968, EC 4.2.1.33). Catalysed by 3-isopropylmalate/(R)-2-methylmalate dehydratase large subunit: AX768_06730, AX768_06780, AX768_18265, AX768_22930, AX768_29000; 3-isopropylmalate/(R)-2-methylmalate dehydratase small subunit: AX768_06735, AX768_06785, AX768_18270, AX768_22940, AX768_28995. Then: (2R,3S)-3-Isopropylmalate <=> 2-Isopropylmaleate + H2O (R04001, EC 4.2.1.33). Catalysed by 3-isopropylmalate/(R)-2-methylmalate dehydratase large subunit: AX768_06730, AX768_06780, AX768_18265, AX768_22930, AX768_29000; 3-isopropylmalate/(R)-2-methylmalate dehydratase small subunit: AX768_06735, AX768_06785, AX768_18270, AX768_22940, AX768_28995.
Step 3: (2R,3S)-3-Isopropylmalate => 4-Methyl-2-oxopentanoate. (2R,3S)-3-Isopropylmalate + NAD+ <=> (2S)-2-Isopropyl-3-oxosuccinate + NADH + H+ (R04426, EC 1.1.1.85). Catalysed by 3-isopropylmalate dehydrogenase: AX768_18275, AX768_22945. Then: 4-Methyl-2-oxopentanoate + CO2 <=> (2S)-2-Isopropyl-3-oxosuccinate (R01652). Non-enzymatic.

## dTDP-L-Rha biosynthesis, Glc-1P => dTDP-L-Rha (module M00793, complete in this genome)
Step 1: D-Glucose 1-phosphate <=> dTDP-glucose. dTTP + D-Glucose 1-phosphate <=> Diphosphate + dTDP-glucose (R02328, EC 2.7.7.24). Catalysed by glucose-1-phosphate thymidylyltransferase: AX768_12170.
Step 2: dTDP-glucose <=> dTDP-4-oxo-6-deoxy-D-glucose. dTDP-glucose <=> dTDP-4-oxo-6-deoxy-D-glucose + H2O (R06513, EC 4.2.1.46). Catalysed by dTDP-glucose 4,6-dehydratase: AX768_12175.
Step 3: dTDP-4-oxo-6-deoxy-D-glucose <=> dTDP-4-dehydro-beta-L-rhamnose (R06514, EC 5.1.3.13). Catalysed by dTDP-4-dehydrorhamnose 3,5-epimerase: AX768_12165.
Step 4: dTDP-4-dehydro-beta-L-rhamnose <=> dTDP-L-rhamnose. dTDP-L-rhamnose + NADP+ <=> dTDP-4-dehydro-beta-L-rhamnose + NADPH + H+ (R02777, EC 1.1.1.133). Catalysed by dTDP-4-dehydrorhamnose reductase: AX768_09840, AX768_12160.

## Phenylalanine biosynthesis, chorismate => phenylpyruvate => phenylalanine (module M00024, complete in this genome)
Step 1: Chorismate <=> Prephenate (R01715, EC 5.4.99.5). Catalysed by chorismate mutase: AX768_03820; chorismate mutase / prephenate dehydratase: AX768_11250.
Step 2: Prephenate <=> Phenylpyruvate. Prephenate <=> Phenylpyruvate + H2O + CO2 (R01373, EC 4.2.1.51). Catalysed by chorismate mutase / prephenate dehydratase: AX768_11250.
Step 3: Phenylpyruvate <=> L-Phenylalanine. L-Phenylalanine + 2-Oxoglutarate <=> Phenylpyruvate + L-Glutamate (R00694, EC 2.6.1.57, 2.6.1.9). Catalysed by histidinol-phosphate aminotransferase: AX768_00705, AX768_07440, AX768_11245, AX768_13860; aromatic-amino-acid transaminase: AX768_09800.

## Heme biosynthesis, plants and bacteria, glutamate => heme (module M00121, partly present)
Step 1: L-Glutamate <=> L-Glutamyl-tRNA(Glu). tRNA(Glu) + L-Glutamate + ATP <=> L-Glutamyl-tRNA(Glu) + Diphosphate + AMP (R05578, EC 6.1.1.17). Catalysed by glutamyl-tRNA synthetase: AX768_05520.
Step 2: L-Glutamyl-tRNA(Glu) <=> (S)-4-Amino-5-oxopentanoate. L-Glutamyl-tRNA(Glu) + NADPH + H+ <=> (S)-4-Amino-5-oxopentanoate + tRNA(Glu) + NADP+ (R04109, EC 1.2.1.70). Catalysed by glutamyl-tRNA reductase: AX768_13565.
Step 3: (S)-4-Amino-5-oxopentanoate <=> 5-Aminolevulinate. 5-Aminolevulinate <=> (S)-4-Amino-5-oxopentanoate (R02272, EC 5.4.3.8). Catalysed by glutamate-1-semialdehyde 2,1-aminomutase: AX768_04065.
Step 4: 5-Aminolevulinate <=> Porphobilinogen. 2 5-Aminolevulinate <=> Porphobilinogen + 2 H2O (R00036, EC 4.2.1.24). Catalysed by porphobilinogen synthase: AX768_14100.
Step 5: Porphobilinogen <=> Hydroxymethylbilane. 4 Porphobilinogen + H2O <=> Hydroxymethylbilane + 4 Ammonia (R00084, EC 2.5.1.61). Catalysed by hydroxymethylbilane synthase: AX768_03460.
Step 6: Hydroxymethylbilane <=> Uroporphyrinogen III. Hydroxymethylbilane <=> Uroporphyrinogen III + H2O (R03165, EC 4.2.1.75). Catalysed by uroporphyrinogen III methyltransferase / synthase: AX768_03465.
Step 7: Uroporphyrinogen III <=> Coproporphyrinogen III. Reaction R03197. No gene is listed for this step.
Step 8: Coproporphyrinogen III <=> Protoporphyrinogen IX. Coproporphyrinogen III + Oxygen <=> Protoporphyrinogen IX + 2 CO2 + 2 H2O (R03220, EC 1.3.3.3). Catalysed by coproporphyrinogen III oxidase: AX768_04770. Alternatively: Coproporphyrinogen III + 2 S-Adenosyl-L-methionine <=> Protoporphyrinogen IX + 2 CO2 + 2 L-Methionine + 2 5'-Deoxyadenosine (R06895, EC 1.3.98.3). Catalysed by oxygen-independent coproporphyrinogen III oxidase: AX768_03965.
Step 9: Protoporphyrinogen IX => Protoporphyrin. Protoporphyrinogen IX + 3 Acceptor <=> Protoporphyrin + 3 Reduced acceptor (R12605, EC 1.3.99.-). Catalysed by protoporphyrinogen IX oxidase: AX768_01690.
Step 10: Protoporphyrin <=> Heme. Protoporphyrin + Fe2+ <=> Heme + 2 H+ (R00310, EC 4.98.1.1). Catalysed by protoporphyrin/coproporphyrin ferrochelatase: AX768_01520.

## Riboflavin biosynthesis, plants and bacteria, GTP => riboflavin/FMN/FAD (module M00125, partly present)
Step 1: GTP <=> 2,5-Diamino-6-(5-phospho-D-ribosylamino)pyrimidin-4(3H)-one. GTP + 4 H2O <=> Formate + 2,5-Diamino-6-(5-phospho-D-ribosylamino)pyrimidin-4(3H)-one + 2 Orthophosphate (R00425, EC 3.5.4.25). Catalysed by GTP cyclohydrolase II: AX768_24820; 3,4-dihydroxy 2-butanone 4-phosphate synthase / GTP cyclohydrolase II: AX768_04050.
Step 2: 2,5-Diamino-6-(5-phospho-D-ribosylamino)pyrimidin-4(3H)-one <=> 5-Amino-6-(5'-phosphoribosylamino)uracil. 2,5-Diamino-6-(5-phospho-D-ribosylamino)pyrimidin-4(3H)-one + H2O <=> 5-Amino-6-(5'-phosphoribosylamino)uracil + Ammonia (R03459, EC 3.5.4.26). Catalysed by diaminohydroxyphosphoribosylaminopyrimidine deaminase / 5-amino-6-(5-phosphoribosylamino)uracil reductase: AX768_04060.
Step 3: 5-Amino-6-(5'-phosphoribosylamino)uracil <=> 5-Amino-6-(5'-phospho-D-ribitylamino)uracil. 5-Amino-6-(5'-phospho-D-ribitylamino)uracil + NADP+ <=> 5-Amino-6-(5'-phosphoribosylamino)uracil + NADPH + H+ (R03458, EC 1.1.1.193). Catalysed by diaminohydroxyphosphoribosylaminopyrimidine deaminase / 5-amino-6-(5-phosphoribosylamino)uracil reductase: AX768_04060.
Step 4: 5-Amino-6-(5'-phospho-D-ribitylamino)uracil <=> 5-Amino-6-(1-D-ribitylamino)uracil. Reaction R07280. No gene is listed for this step.
Step 5: New starting compound: D-Ribulose 5-phosphate <=> L-3,4-Dihydroxybutan-2-one 4-phosphate. D-Ribulose 5-phosphate <=> L-3,4-Dihydroxybutan-2-one 4-phosphate + Formate (R07281, EC 4.1.99.12). Catalysed by 3,4-dihydroxy 2-butanone 4-phosphate synthase: AX768_01920; 3,4-dihydroxy 2-butanone 4-phosphate synthase / GTP cyclohydrolase II: AX768_04050.
Step 6: 5-Amino-6-(1-D-ribitylamino)uracil + L-3,4-Dihydroxybutan-2-one 4-phosphate <=> 6,7-Dimethyl-8-(D-ribityl)lumazine. 5-Amino-6-(1-D-ribitylamino)uracil + L-3,4-Dihydroxybutan-2-one 4-phosphate <=> 6,7-Dimethyl-8-(D-ribityl)lumazine + 2 H2O + Orthophosphate (R04457, EC 2.5.1.78). Catalysed by 6,7-dimethyl-8-ribityllumazine synthase: AX768_04045, AX768_21805.
Step 7: 6,7-Dimethyl-8-(D-ribityl)lumazine <=> Riboflavin. 2 6,7-Dimethyl-8-(D-ribityl)lumazine <=> Riboflavin + 5-Amino-6-(1-D-ribitylamino)uracil (R00066, EC 2.5.1.9). Catalysed by riboflavin synthase: AX768_04055.
Step 8: Riboflavin <=> FMN. ATP + Riboflavin <=> ADP + FMN (R00549, EC 2.7.1.26). Catalysed by riboflavin kinase / FMN adenylyltransferase: AX768_02970.
Step 9: FMN <=> FAD. ATP + FMN <=> Diphosphate + FAD (R00161, EC 2.7.7.2). Catalysed by riboflavin kinase / FMN adenylyltransferase: AX768_02970.

## Ubiquinone biosynthesis, prokaryotes, chorismate (+ polyprenyl-PP) => ubiquinol (module M00117, partly present)
Step 1: Chorismate <=> 4-Hydroxybenzoate. Reaction R01302. No gene is listed for this step.
Step 2: 4-Hydroxybenzoate + all-trans-Polyprenyl diphosphate <=> 4-Hydroxy-3-polyprenylbenzoate. all-trans-Polyprenyl diphosphate + 4-Hydroxybenzoate <=> 4-Hydroxy-3-polyprenylbenzoate + Diphosphate (R05000, EC 2.5.1.39). Catalysed by 4-hydroxybenzoate polyprenyltransferase: AX768_01435.
Step 3: 4-Hydroxy-3-polyprenylbenzoate <=> 2-Polyprenylphenol. 2-Polyprenylphenol + CO2 <=> 4-Hydroxy-3-polyprenylbenzoate (R04985, EC 4.1.1.98). Catalysed by 4-hydroxy-3-polyprenylbenzoate decarboxylase: AX768_04025; flavin prenyltransferase: AX768_13585.
Step 4: 2-Polyprenylphenol <=> 2-Polyprenyl-6-hydroxyphenol. 2-Polyprenylphenol + NADPH + H+ + Oxygen <=> 2-Polyprenyl-6-hydroxyphenol + NADP+ + H2O (R08768, EC 1.14.13.240). Catalysed by 2-polyprenylphenol 6-hydroxylase: AX768_13515.
Step 5: 2-Polyprenyl-6-hydroxyphenol <=> 2-Polyprenyl-6-methoxyphenol. 2-Polyprenyl-6-hydroxyphenol + S-Adenosyl-L-methionine <=> 2-Polyprenyl-6-methoxyphenol + S-Adenosyl-L-homocysteine (R08769, EC 2.1.1.222). Catalysed by 2-polyprenyl-6-hydroxyphenyl methylase / 3-demethylubiquinone-9 3-methyltransferase: AX768_11275.
Step 6: 2-Polyprenyl-6-methoxyphenol <=> 2-Methoxy-6-all-trans-polyprenyl-1,4-benzoquinol. 2-Polyprenyl-6-methoxyphenol + Oxygen <=> 2-Methoxy-6-all-trans-polyprenyl-1,4-benzoquinol + H2O (R12658, EC 1.14.13.-). Catalysed by 2-octaprenyl-6-methoxyphenol hydroxylase: AX768_01210.
Step 7: 2-Methoxy-6-all-trans-polyprenyl-1,4-benzoquinol <=> 5-Methoxy-2-methyl-3-(all-trans-polyprenyl)benzene-1,4-diol. S-Adenosyl-L-methionine + 2-Methoxy-6-all-trans-polyprenyl-1,4-benzoquinol <=> S-Adenosyl-L-homocysteine + 5-Methoxy-2-methyl-3-(all-trans-polyprenyl)benzene-1,4-diol (R09737, EC 2.1.1.201). Catalysed by demethylmenaquinone methyltransferase / 2-methoxy-6-polyprenyl-1,4-benzoquinol methylase: AX768_00975.
Step 8: 5-Methoxy-2-methyl-3-(all-trans-polyprenyl)benzene-1,4-diol <=> 3-Demethylubiquinol. 5-Methoxy-2-methyl-3-(all-trans-polyprenyl)benzene-1,4-diol + Reduced acceptor + Oxygen <=> 3-Demethylubiquinol + Acceptor + H2O (R12067, EC 1.14.99.60). Catalysed by 3-demethoxyubiquinol 3-hydroxylase: AX768_13245.
Step 9: 3-Demethylubiquinol <=> Ubiquinol. S-Adenosyl-L-methionine + 3-Demethylubiquinol <=> S-Adenosyl-L-homocysteine + Ubiquinol (R12657, EC 2.1.1.64). Catalysed by 2-polyprenyl-6-hydroxyphenyl methylase / 3-demethylubiquinone-9 3-methyltransferase: AX768_11275.

## C5 isoprenoid biosynthesis, non-mevalonate pathway (module M00096, partly present)
Step 1: D-Glyceraldehyde 3-phosphate + Pyruvate <=> 1-Deoxy-D-xylulose 5-phosphate. Pyruvate + D-Glyceraldehyde 3-phosphate <=> 1-Deoxy-D-xylulose 5-phosphate + CO2 (R05636, EC 2.2.1.7). Catalysed by 1-deoxy-D-xylulose-5-phosphate synthase: AX768_23245.
Step 2: 1-Deoxy-D-xylulose 5-phosphate <=> 2-C-Methyl-D-erythritol 4-phosphate. 2-C-Methyl-D-erythritol 4-phosphate + NADP+ <=> 1-Deoxy-D-xylulose 5-phosphate + NADPH + H+ (R05688, EC 1.1.1.267). Catalysed by 1-deoxy-D-xylulose-5-phosphate reductoisomerase: AX768_05780.
Step 3: 2-C-Methyl-D-erythritol 4-phosphate <=> 4-(Cytidine 5'-diphospho)-2-C-methyl-D-erythritol. 2-C-Methyl-D-erythritol 4-phosphate + CTP <=> 4-(Cytidine 5'-diphospho)-2-C-methyl-D-erythritol + Diphosphate (R05633, EC 2.7.7.60). Catalysed by 2-C-methyl-D-erythritol 4-phosphate cytidylyltransferase: AX768_06520.
Step 4: 4-(Cytidine 5'-diphospho)-2-C-methyl-D-erythritol <=> 2-Phospho-4-(cytidine 5'-diphospho)-2-C-methyl-D-erythritol. 4-(Cytidine 5'-diphospho)-2-C-methyl-D-erythritol + ATP <=> 2-Phospho-4-(cytidine 5'-diphospho)-2-C-methyl-D-erythritol + ADP (R05634, EC 2.7.1.148). Catalysed by 4-diphosphocytidyl-2-C-methyl-D-erythritol kinase: ipk (AX768_00730).
Step 5: 2-Phospho-4-(cytidine 5'-diphospho)-2-C-methyl-D-erythritol <=> 2-C-Methyl-D-erythritol 2,4-cyclodiphosphate. 2-Phospho-4-(cytidine 5'-diphospho)-2-C-methyl-D-erythritol <=> 2-C-Methyl-D-erythritol 2,4-cyclodiphosphate + CMP (R05637, EC 4.6.1.12). Catalysed by 2-C-methyl-D-erythritol 2,4-cyclodiphosphate synthase: AX768_06525.
Step 6: 2-C-Methyl-D-erythritol 2,4-cyclodiphosphate <=> 1-Hydroxy-2-methyl-2-butenyl 4-diphosphate. 2-C-Methyl-D-erythritol 2,4-cyclodiphosphate + 2 Reduced ferredoxin <=> 1-Hydroxy-2-methyl-2-butenyl 4-diphosphate + H2O + 2 Oxidized ferredoxin (R08689, EC 1.17.7.1). Catalysed by (E)-4-hydroxy-3-methylbut-2-enyl-diphosphate synthase: ispG (AX768_08115). Alternatively: 1-Hydroxy-2-methyl-2-butenyl 4-diphosphate + H2O + Oxidized flavodoxin <=> 2-C-Methyl-D-erythritol 2,4-cyclodiphosphate + Reduced flavodoxin (R10859, EC 1.17.7.3). Catalysed by (E)-4-hydroxy-3-methylbut-2-enyl-diphosphate synthase: ispG.
Step 7: 1-Hydroxy-2-methyl-2-butenyl 4-diphosphate <=> Isopentenyl diphosphate. 1-Hydroxy-2-methyl-2-butenyl 4-diphosphate + 2 Reduced ferredoxin + 2 H+ <=> Isopentenyl diphosphate + 2 Oxidized ferredoxin + H2O (R05884, EC 1.17.7.4). Catalysed by 4-hydroxy-3-methylbut-2-en-1-yl diphosphate reductase: ispH (AX768_03075), AX768_28925.
Step 8: Isopentenyl diphosphate <=> Dimethylallyl diphosphate. Reaction R01123. No gene is listed for this step.

## Lysine biosynthesis, DAP aminotransferase pathway, aspartate => lysine (module M00527, partly present)
Step 1: L-Aspartate <=> 4-Phospho-L-aspartate. Reaction R00480 (AX768_05410), as in step 1 of module M00018.
Step 2: 4-Phospho-L-aspartate <=> L-Aspartate 4-semialdehyde. Reaction R02291 (AX768_22950), as in step 2 of module M00018.
